Purine synthesis in Escherichia coli O104 H4 str 11 4404
Subsystem of AGORA2 Escherichia coli O104 H4 str 11 4404, a genome-scale metabolic model of Escherichia coli O104 H4 str 11 4404, version 2.01. It holds 13 reactions and 13 genes.

reaction | equation | compartment | EC | gene rule | PMID
ADSL1r: adenylsuccinate lyase | N6-(1,2-Dicarboxyethyl)-AMP <=> AMP + Fumarate | cytosol | 4.3.2.2 | (EUHG_RS03080 or WP_000423729.1) or (EUHG_RS03080 or WP_000423729.1) | -
ADSL2r: adenylosuccinate lyase | (S)-2-[5-Amino-1-(5-phospho-D-ribosyl)imidazole-4-carboxamido]succinate <=> 5-Amino-1-(5-Phospho-D-ribosyl)imidazole-4-carboxamide + Fumarate | cytosol | 4.3.2.2 | (WP_000423729.1 or EUHG_RS03080) or (EUHG_RS03080 or WP_000423729.1) | -
AICART: Phosphoribosylaminoimidazolecarboxamide Formyltransferase | 10-Formyltetrahydrofolate + 5-Amino-1-(5-Phospho-D-ribosyl)imidazole-4-carboxamide <=> 5-Formamido-1-(5-phospho-D-ribosyl)imidazole-4-carboxamide + 5,6,7,8-Tetrahydrofolate | cytosol | 2.1.2.3 | 1068614.3.2838_12.peg | -
IMPC: IMP Cyclohydrolase | H2O + IMP <=> 5-Formamido-1-(5-phospho-D-ribosyl)imidazole-4-carboxamide | cytosol | 2.1.2.3, 3.5.4.10 | 1068614.3.2838_12.peg | -
GLUPRT: Glutamine Phosphoribosyldiphosphate Amidotransferase | L-glutamine + H2O + 5-Phospho-alpha-D-ribose 1-diphosphate => L-glutamate + Diphosphate + 5-Phospho-beta-D-ribosylamine | cytosol | 2.4.2.14 | 1068614.3.917.peg | -
PRAGS: phosphoribosylglycinamide synthetase | ATP + Glycine + 5-Phospho-beta-D-ribosylamine => ADP + N1-(5-Phospho-D-ribosyl)glycinamide + H+ + phosphate | cytosol | 6.3.4.13 | 1068614.3.2837.peg | -
GARFTi: phosphoribosylglycinamide formyltransferase, irreversible | 10-Formyltetrahydrofolate + N1-(5-Phospho-D-ribosyl)glycinamide => N2-Formyl-N1-(5-phospho-D-ribosyl)glycinamide + H+ + 5,6,7,8-Tetrahydrofolate | cytosol | 2.1.2.2 | 1068614.3.1122_3.peg or 1068614.3.358_4.peg | -
PRFGS: Phosphoribosylformylglycinamidine Synthase | ATP + N2-Formyl-N1-(5-phospho-D-ribosyl)glycinamide + L-glutamine + H2O => ADP + 2-(Formamido)-N1-(5-phospho-D-ribosyl)acetamidine + L-glutamate + H+ + phosphate | cytosol | 6.3.5.3 | 1068614.3.1183_5_6.peg or 1068614.3.1183_5_6.peg | -
PRAIS: phosphoribosylaminoimidazole synthase | ATP + 2-(Formamido)-N1-(5-phospho-D-ribosyl)acetamidine => ADP + 5-amino-1-(5-phospho-D-ribosyl)imidazole + 2 H+ + phosphate | cytosol | 6.3.3.1 | 1068614.3.1121_8.peg | -
AIRC4: Phosphoribosylaminoimidazole carboxylase | 5-amino-1-(5-phospho-D-ribosyl)imidazole + ATP + Bicarbonate => 5-amino-1-(5-phospho-D-ribosyl)imidazole-4-carboxylate + ADP + H+ + phosphate | cytosol | 4.1.1.21 | 1068614.3.3859_9.peg | -
PRASCSi: phosphoribosylaminoimidazolesuccinocarboxamide synthase | 5-amino-1-(5-phospho-D-ribosyl)imidazole-4-carboxylate + L-aspartate + ATP => (S)-2-[5-Amino-1-(5-phospho-D-ribosyl)imidazole-4-carboxamido]succinate + ADP + H+ + phosphate | cytosol | 6.3.2.6 | 1068614.3.1095_10.peg | -
GART: GAR transformylase-T | ATP + Formate + N1-(5-Phospho-D-ribosyl)glycinamide => ADP + N2-Formyl-N1-(5-phospho-D-ribosyl)glycinamide + H+ + phosphate | cytosol | 2.1.2.- | EUHG_RS23485 | -
INSK: Insosine Kinase | ATP + Inosine => ADP + H+ + IMP | cytosol | 2.7.1.73 | EUHG_RS07160 | -

Genes: EUHG_RS03080, WP_000423729.1, 1068614.3.2838_12.peg, 1068614.3.3859_9.peg, 1068614.3.1122_3.peg, 1068614.3.358_4.peg, EUHG_RS23485, 1068614.3.917.peg, EUHG_RS07160, 1068614.3.2837.peg, 1068614.3.1121_8.peg, 1068614.3.1095_10.peg, 1068614.3.1183_5_6.peg